AGORA2 Lactococcus lactis subsp cremoris SK11: Cell wall biosynthesis
Organism: Lactococcus lactis subsp cremoris SK11
57 reactions and 22 genes.
Reactions are grouped by the subsystem they have in other AGORA2 strains.

1. CDP-glycerol polyglycerophosphate glycerophosphotransferase
   N-Acetyl-beta-D-mannosaminyl-1,4-N-acetyl-D- glucosaminyldiphosphoundecaprenol + 45 CDPglycerol ⇌ 45 CMP + 45 H+ + Prenol-45n teichoic acid  (cytoplasm)
   Genes: unknown gene and LACR_RS04775
   MetaNetX MNXR28650

2. D-alanine-polyphosphoribitol ligase
   45 D-alanine + 45 ATP + Prenol-45n teichoic acid → 45 AMP + 45 H2O + 45 Diphosphate + Prenol-45n teichoic acid-alanine substituted  (cytoplasm)
   Genes: LACR_RS06605 and LACR_RS06615 and LACR_RS06610 and LACR_RS06600
   MetaNetX MNXR28649

3. Teichoic acid D-alanine substituted export
   Peptidoglycan polymer (n-1 subunits) + Prenol-45n teichoic acid-alanine substituted ⇌ glycerol teichoic acid (n=45), linked, D-ala substituted + Undecaprenyl phosphate  (cytoplasm)
   MetaNetX MNXR28654

4. UDP-N-acetylglucosamine:undecaprenylphosphate N-acetylglucosamine -1-phosphate transferase, EC 2.7.8.33
   UDP-N-acetyl-alpha-D-glucosamine(2-) + Undecaprenyl phosphate → UMP + Undecaprenyl diphospho N-acetyl-glucosamine  (cytoplasm)
   Genes: LACR_RS09545
   MetaNetX MNXR81467

5. Minor teichoic acid synthesis (n=30)
   H2O + 30 UDP-N-acetyl-D-galactosamine(2-) + 30 UDPglucose ⇌ minor teichoic acid (acetylgalactosamine glucose phosphate, n=30) + 30 UDP + 30 UMP  (cytoplasm)
   MetaNetX MNXR84311

6. phospho-N-acetylmuramoyl-pentapeptide-transferase (gamma-glutamate), EC 2.7.8.13
   UDP-N-acetylmuramoyl-L-alanyl-gamma-D-glutamyl-L-lysyl-D-alanyl-D-alanine + Undecaprenyl phosphate → Undecaprenyl-diphospho-N-acetylmuramoyl-L-alanyl-gamma-D-glutamyl-L-lysyl-D-alanyl-D-alanine + UMP  (cytoplasm)
   Genes: LACR_RS04485
   MetaNetX MNXR55822

7. UDP-N-acetylglucosamine-N-acetylmuramyl-(pentapeptide)pyrophosphoryl-undecaprenol N-acetylglucosamine transferase, EC 2.4.1.227
   Undecaprenyl-diphospho-N-acetylmuramoyl-L-alanyl-gamma-D-glutamyl-L-lysyl-D-alanyl-D-alanine + UDP-N-acetyl-alpha-D-glucosamine(2-) → H+ + Undecaprenyl-diphospho-N-acetylmuramoyl-(N-acetylglucosamine)-L-alanyl-gamma-D-glutamyl-L-lysyl-D-alanyl-D-alanine + UDP  (cytoplasm)
   Genes: LACR_RS08170
   MetaNetX MNXR55984

8. glutamine synthetase (uaaGgla), EC 6.3.1.2
   ATP + Ammonium + Undecaprenyl-diphospho-N-acetylmuramoyl-(N-acetylglucosamine)-L-alanyl-gamma-D-glutamyl-L-lysyl-D-alanyl-D-alanine → ADP + H+ + phosphate + Undecaprenyl-diphospho-N-acetylmuramoyl-(N-acetylglucosamine)-L-alanyl-D-isoglutaminyl-L-lysyl-D-alanyl-D-alanine  (cytoplasm)
   Genes: LACR_RS12155
   MetaNetX MNXR83020

9. phospho-N-acetylmuramoyl-pentapeptide-transferase (meso-2,6-diaminopimelate), EC 2.7.8.13
   Undecaprenyl phosphate + UDP-N-acetylmuramoyl-L-alanyl-D-glutamyl-meso-2,6-diaminopimeloyl-D-alanyl-D-alanine → Undecaprenyl-diphospho-N-acetylmuramoyl-L-alanyl-D-glutamyl-meso-2,6-diaminopimeloyl-D-alanyl-D-alanine + UMP  (cytoplasm)
   Genes: LACR_RS04485
   MetaNetX MNXR4101

10. UDP-N-acetylglucosamine-N-acetylmuramyl-(pentapeptide)pyrophosphoryl-undecaprenol N-acetylglucosamine transferase, EC 2.4.1.227
   UDP-N-acetyl-alpha-D-glucosamine(2-) + Undecaprenyl-diphospho-N-acetylmuramoyl-L-alanyl-D-glutamyl-meso-2,6-diaminopimeloyl-D-alanyl-D-alanine → H+ + Undecaprenyl-diphospho-N-acetylmuramoyl-(N-acetylglucosamine)-L-ala-D-glu-meso-2,6-diaminopimeloyl-D-ala-D-ala + UDP  (cytoplasm)
   Genes: LACR_RS08170
   MetaNetX MNXR55985

11. glutamine synthetase (uaagmda), EC 6.3.1.2
   ATP + Ammonium + Undecaprenyl-diphospho-N-acetylmuramoyl-(N-acetylglucosamine)-L-ala-D-glu-meso-2,6-diaminopimeloyl-D-ala-D-ala → ADP + H+ + phosphate + Undecaprenyl-diphospho-N-acetylmuramoyl-(N-acetylglucosamine)-L-alanyl-D-glutaminyl-meso-2,6-diaminopimeloyl-D-alanyl-D-alanine  (cytoplasm)
   Genes: LACR_RS12155
   MetaNetX MNXR83021

12. Peptidoglycan subunit synthesis
   Peptidoglycan polymer (n-1 subunits) + H+ + Undecaprenyl-diphospho-N-acetylmuramoyl-(N-acetylglucosamine)-L-ala-D-glu-meso-2,6-diaminopimeloyl-D-ala-D-ala → Peptidoglycan polymer (n subunits) + CO2 + Undecaprenyl diphosphate  (cytoplasm)
   Genes: LACR_RS02090 or LACR_RS02620 or LACR_RS11650
   MetaNetX MNXR67415

13. undecaprenyl-diphosphatase, EC 3.6.1.27
   H2O + Undecaprenyl diphosphate → H+ + phosphate + Undecaprenyl phosphate  (cytoplasm)
   Genes: LACR_RS12115
   MetaNetX MNXR55989

14. Teichoic acid glucose substituted export
   Peptidoglycan polymer (n-1 subunits) + Prenol-45n teichoic acid-glucose substituted ⇌ glycerol teichoic acid (n=45), linked, glucose substituted + Undecaprenyl phosphate  (cytoplasm)
   MetaNetX MNXR28653

15. Teichoic acid unsubstituted export
   Peptidoglycan polymer (n-1 subunits) + Prenol-45n teichoic acid ⇌ glycerol teichoic acid (n=45), linked, unsubstituted + Undecaprenyl phosphate  (cytoplasm)
   MetaNetX MNXR28652

16. Polyglycerol-phosphate alpha-glucosyltransferase
   Prenol-45n teichoic acid + 45 UDPglucose ⇌ 45 H+ + Prenol-45n teichoic acid-glucose substituted + 45 UDP  (cytoplasm)
   MetaNetX MNXR80491

17. glucosamine-1-phosphate N-acetyltransferase, EC 2.3.1.157
   Acetyl-CoA + D-Glucosamine 1-phosphate → N-Acetyl-D-glucosamine 1-phosphate + CoA + H+  (cytoplasm)
   Genes: LACR_RS10055 and LACR_RS10055
   MetaNetX MNXR2417

18. glutamine synthetase (uaaAgld), EC 6.3.1.2
   ATP + Ammonium + Undecaprenyl-diphospho-N-acetylmuramoyl-(N-acetylglucosamine)-L-alanyl-D-glutamyl-L-lysyl-D-alanyl-D-alanine → ADP + H+ + phosphate + Undecaprenyl-diphospho-N-acetylmuramoyl-(N-acetylglucosamine)-L-alanyl-D-glutaminyl-L-lysyl-D-alanyl-D-alanine  (cytoplasm)
   Genes: LACR_RS12155
   MetaNetX MNXR83019

19. Hexadecanoyl(palmitoyl)-glycerol-3-phosphate O-acyltransferase
   Glycerol 3-phosphate + fa6coa,Iso-C16:0 CoA Isohexadecanoyl-CoA ⇌ 1-hexadecanoyl-sn-glycerol 3-phosphate + CoA  (cytoplasm)
   Genes: LACR_RS05110 and LACR_RS00295
   MetaNetX MNXR80496

20. isoheptadecanoyl-UDP-glucosyltransferase (monoglucosyl)
   1,2-Diisoheptadecanoyl-sn-glycerol + UDPglucose ⇌ H+ + Monoglucosyl-1,2 diisoheptadecanoylglycerol + UDP  (cytoplasm)
   MetaNetX MNXR80528

21. isoheptadecanoyl-UDP-glucosyltransferase (diglucosyl)
   Monoglucosyl-1,2 diisoheptadecanoylglycerol + UDPglucose ⇌ Diglucosyl-1,2 diisoheptadecanoylglycerol + H+ + UDP  (cytoplasm)
   MetaNetX MNXR80519

22. isoheptadecanoyl-lipoteichoic acid synthesis (n=24), linked, unsubstituted, EC 2.7.8.12
   24 CDPglycerol + Diglucosyl-1,2 diisoheptadecanoylglycerol ⇌ 24 CMP + 24 H+ + Isoheptadecanoyllipoteichoic acid (n=24), linked, unsubstituted  (cytoplasm)
   MetaNetX MNXR28749

23. Isoheptadecanoyl-lipoteichoic acid synthesis n=24 linked glucose substituted
   Isoheptadecanoyllipoteichoic acid (n=24), linked, unsubstituted + 24 UDPglucose ⇌ 24 H+ + Isoheptadecanoyllipoteichoic acid (n=24), linked, glucose substituted + 24 UDP  (cytoplasm)
   MetaNetX MNXR80537

24. Isoheptadecanoyl-lipoteichoic acid synthesis n=24 unlinked D-alanine substituted
   24 D-alanine + 24 ATP + Isoheptadecanoyllipoteichoic acid (n=24), linked, unsubstituted → 24 AMP + 24 H2O + Isoheptadecanoyllipoteichoic acid (n=24), linked, D-alanine substituted + 24 Diphosphate  (cytoplasm)
   Genes: LACR_RS06600
   MetaNetX MNXR28776

25. isoheptadecanoyl-lipoteichoic acid synthesis (n=24), linked, N-acetylglucosamine substituted, EC 2.7.8.-
   Isoheptadecanoyllipoteichoic acid (n=24), linked, unsubstituted + 24 UDP-N-acetyl-alpha-D-glucosamine(2-) ⇌ 24 H+ + Isoheptadecanoyllipoteichoic acid (n=24), linked, N-acetyl-D-glucosamine + 24 UDP  (cytoplasm)
   Genes: LACR_RS09545
   MetaNetX MNXR67457

26. phosphoglucosamine mutase, EC 5.4.2.10
   D-Glucosamine 1-phosphate ⇌ D-Glucosamine 6-phosphate  (cytoplasm)
   Genes: LACR_RS02325
   MetaNetX MNXR4183

27. Stearoyl-glycerol-3-phosphate O-acyltransferase
   Glycerol 3-phosphate + Stearoyl-CoA (n-C18:0CoA) → 1-octadecanoyl-sn-glycerol 3-phosphate + CoA  (cytoplasm)
   Genes: LACR_RS05110 and LACR_RS00295
   MetaNetX MNXR92341

28. Stearoyl-UDP-glucosyltransferase monoglucosyl
   1,2-Diacyl-sn-glycerol (dioctadecanoyl, n-C18:0) + UDPglucose → H+ + Monoglucosyl-1,2 distearoylglycerol + UDP  (cytoplasm)
   MetaNetX MNXR94335

29. Stearoyl-UDP-glucosyltransferase diglucosyl
   Monoglucosyl-1,2 distearoylglycerol + UDPglucose → Diglucosyl-1,2 distearoylglycerol + H+ + UDP  (cytoplasm)
   MetaNetX MNXR80518

30. stearoyl-lipoteichoic acid synthesis (n=24), linked, unsubstituted, EC 2.7.8.12
   24 CDPglycerol + Diglucosyl-1,2 distearoylglycerol ⇌ 24 CMP + 24 H+ + Stearoyllipoteichoic acid (n=24), linked, unsubstituted  (cytoplasm)
   MetaNetX MNXR28748

31. Stearoyl-lipoteichoic acsd synthesis n=24 linked glucose substituted
   Stearoyllipoteichoic acid (n=24), linked, unsubstituted + 24 UDPglucose ⇌ 24 H+ + Stearoyllipoteichoic acid (n=24), linked, glucose substituted + 24 UDP  (cytoplasm)
   MetaNetX MNXR80536

32. Stearoyl-lipoteichoic acid synthesis n=24 unlinked D-alanine substituted
   24 D-alanine + 24 ATP + Stearoyllipoteichoic acid (n=24), linked, unsubstituted → 24 AMP + 24 H2O + 24 Diphosphate + Stearoyllipoteichoic acid (n=24), linked, D-alanine substituted  (cytoplasm)
   Genes: LACR_RS06600
   MetaNetX MNXR28775

33. stearoyl-lipoteichoic acid synthesis (n=24), linked, N-acetylglucosamine substituted, EC 2.7.8.-
   Stearoyllipoteichoic acid (n=24), linked, unsubstituted + 24 UDP-N-acetyl-alpha-D-glucosamine(2-) ⇌ 24 H+ + Stearoyllipoteichoic acid (n=24), linked, N-acetyl-D-glucosamine + 24 UDP  (cytoplasm)
   Genes: LACR_RS09545
   MetaNetX MNXR67456

34. Tetradecanoyl-CoA(myristoyl)-glycerol-3-phosphate O-acyltransferase
   Glycerol 3-phosphate + Tetradecanoyl-CoA (n-C14:0CoA) ⇌ 1-tetradecanoyl-sn-glycerol 3-phosphate + CoA  (cytoplasm)
   Genes: LACR_RS05110 and LACR_RS00295
   MetaNetX MNXR28660

35. DTDP-4-Dehydrorhamnose 3, 5-Epimerase, EC 5.1.3.13
   dTDP-4-dehydro-6-deoxy-alpha-D-glucose(2-) → dTDP-4-dehydro-6-deoxy-L-mannose(2-)  (cytoplasm)
   Genes: LACR_RS00980
   MetaNetX MNXR74752

36. anteisoheptadecanoyl-lipoteichoic acid synthesis (n=24), linked, unsubstituted, EC 2.7.8.12
   24 CDPglycerol + Diglucosyl-1,2 dianteisoheptadecanoylglycerol ⇌ Anteisoheptadecanoyllipoteichoic acid (n=24), linked, unsubstituted + 24 CMP + 24 H+  (cytoplasm)
   MetaNetX MNXR28750

37. Anteisoheptadecanoyl-lipoteichoic acid synthesis n=24 linked glucose substituted
   Anteisoheptadecanoyllipoteichoic acid (n=24), linked, unsubstituted + 24 UDPglucose ⇌ Anteisoheptadecanoyllipoteichoic acid (n=24), linked, glucose substituted + 24 H+ + 24 UDP  (cytoplasm)
   MetaNetX MNXR80538

38. Anteisoheptadecanoyl-lipoteichoic acid synthesis n=24 unlinked D-alanine substituted
   Anteisoheptadecanoyllipoteichoic acid (n=24), linked, unsubstituted + 24 D-alanine + 24 ATP → Anteisoheptadecanoyllipoteichoic acid (n=24), linked, D-alanine substituted + 24 AMP + 24 H2O + 24 Diphosphate  (cytoplasm)
   Genes: LACR_RS06600
   MetaNetX MNXR28777

39. anteisoheptadecanoyl-lipoteichoic acid synthesis (n=24), linked, N-acetylglucosamine substituted, EC 2.7.8.-
   Anteisoheptadecanoyllipoteichoic acid (n=24), linked, unsubstituted + 24 UDP-N-acetyl-alpha-D-glucosamine(2-) ⇌ Anteisoheptadecanoyllipoteichoic acid (n=24), linked, N-acetyl-D-glucosamine + 24 H+ + 24 UDP  (cytoplasm)
   Genes: LACR_RS09545
   MetaNetX MNXR67458

40. Myristoyl-lipoteichoic acid synthesis n=24 unlinked D-alanine substituted
   24 D-alanine + 24 ATP + Myristoyllipoteichoic acid (n=24), linked, unsubstituted → 24 AMP + 24 H2O + Myristoyllipoteichoic acid (n=24), linked, D-alanine substituted + 24 Diphosphate  (cytoplasm)
   Genes: LACR_RS06600
   MetaNetX MNXR94336

41. Palmitoyl-lipoteichoic acid synthesis n=24 unlinked D-alanine substituted
   24 D-alanine + 24 ATP + Palmitoyllipoteichoic acid (n=24), linked, unsubstituted → 24 AMP + 24 H2O + Palmitoyllipoteichoic acid (n=24), linked, D-alanine substituted + 24 Diphosphate  (cytoplasm)
   Genes: LACR_RS06600
   MetaNetX MNXR28773

42. Anteisopentadecanoyl-lipoteichoic acid synthesis n=24 unlinked D-alanine substituted
   Anteisopentadecanoyllipoteichoic acid (n=24), linked, unsubstituted + 24 D-alanine + 24 ATP → Anteisopentadecanoyllipoteichoic acid (n=24), linked, D-alanine substituted + 24 AMP + 24 H2O + 24 Diphosphate  (cytoplasm)
   Genes: LACR_RS06600
   MetaNetX MNXR80543

43. Isotetradecanoyl-lipoteichoic acid synthesis n=24 unlinked D-alanine substituted
   24 D-alanine + 24 ATP + Isotetradecanoyllipoteichoic acid (n=24), linked, unsubstituted → 24 AMP + 24 H2O + Isotetradecanoyllipoteichoic acid (n=24), linked, D-alanine substituted + 24 Diphosphate  (cytoplasm)
   Genes: LACR_RS06600
   MetaNetX MNXR28778

44. Isopentadecanoyl-lipoteichoic acid synthesis n=24 unlinked D-alanine substituted
   24 D-alanine + 24 ATP + Isopentadecanoyllipoteichoic acid (n=24), linked, unsubstituted → 24 AMP + 24 H2O + Isopentadecanoyllipoteichoic acid (n=24), linked, D-alanine substituted + 24 Diphosphate  (cytoplasm)
   Genes: LACR_RS06600
   MetaNetX MNXR28779

45. Isohexadecanoyl-lipoteichoic acid synthesis n=24 unlinked D-alanine substituted
   24 D-alanine + 24 ATP + Isohexadecanoyllipoteichoic acid (n=24), linked, unsubstituted → 24 AMP + 24 H2O + Isohexadecanoyllipoteichoic acid (n=24), linked, D-alanine substituted + 24 Diphosphate  (cytoplasm)
   Genes: LACR_RS06600
   MetaNetX MNXR28781

46. myristoyl-lipoteichoic acid synthesis (n=24), linked, N-acetylglucosamine substituted, EC 2.7.8.-
   Myristoyllipoteichoic acid (n=24), linked, unsubstituted + 24 UDP-N-acetyl-alpha-D-glucosamine(2-) ⇌ 24 H+ + Myristoyllipoteichoic acid (n=24), linked, N-acetyl-D-glucosamine + 24 UDP  (cytoplasm)
   Genes: LACR_RS09545
   MetaNetX MNXR67455

47. palmitoyl-lipoteichoic acid synthesis (n=24), linked, N-acetylglucosamine substituted, EC 2.7.8.-
   Palmitoyllipoteichoic acid (n=24), linked, unsubstituted + 24 UDP-N-acetyl-alpha-D-glucosamine(2-) ⇌ 24 H+ + Palmitoyllipoteichoic acid (n=24), linked, N-acetyl-D-glucosamine + 24 UDP  (cytoplasm)
   Genes: LACR_RS09545
   MetaNetX MNXR67454

48. anteisopentadecanoyl-lipoteichoic acid synthesis (n=24), linked, N-acetylglucosamine substituted, EC 2.7.8.-
   Anteisopentadecanoyllipoteichoic acid (n=24), linked, unsubstituted + 24 UDP-N-acetyl-alpha-D-glucosamine(2-) ⇌ Anteisopentadecanoyllipoteichoic acid (n=24), linked, N-acetyl-D-glucosamine + 24 H+ + 24 UDP  (cytoplasm)
   Genes: LACR_RS09545
   MetaNetX MNXR67461

49. isotetradecanoyl-lipoteichoic acid synthesis (n=24), linked, N-acetylglucosamine substituted, EC 2.7.8.-
   Isotetradecanoyllipoteichoic acid (n=24), linked, unsubstituted + 24 UDP-N-acetyl-alpha-D-glucosamine(2-) ⇌ 24 H+ + Isotetradecanoyllipoteichoic acid (n=24), linked, N-acetyl-D-glucosamine + 24 UDP  (cytoplasm)
   Genes: LACR_RS09545
   MetaNetX MNXR67459

50. isopentadecanoyl-lipoteichoic acid synthesis (n=24), linked, N-acetylglucosamine substituted, EC 2.7.8.-
   Isopentadecanoyllipoteichoic acid (n=24), linked, unsubstituted + 24 UDP-N-acetyl-alpha-D-glucosamine(2-) ⇌ 24 H+ + Isopentadecanoyllipoteichoic acid (n=24), linked, N-acetyl-D-glucosamine + 24 UDP  (cytoplasm)
   Genes: LACR_RS09545
   MetaNetX MNXR67460

51. isohexadecanoyl-lipoteichoic acid synthesis (n=24), linked, N-acetylglucosamine substituted, EC 2.7.8.-
   Isohexadecanoyllipoteichoic acid (n=24), linked, unsubstituted + 24 UDP-N-acetyl-alpha-D-glucosamine(2-) ⇌ 24 H+ + Isohexadecanoyllipoteichoic acid (n=24), linked, N-acetyl-D-glucosamine + 24 UDP  (cytoplasm)
   Genes: LACR_RS09545
   MetaNetX MNXR67462

52. UDP-N-acetylenolpyruvoylglucosamine reductase, EC 1.1.1.158
   H+ + NADPH + UDP-N-acetyl-3-O-(1-carboxyvinyl)-D-glucosamine → NADP+ + UDP-N-acetylmuramate  (cytoplasm)
   Genes: LACR_RS06155
   MetaNetX MNXR55988

53. UDP-N-acetylmuramoyl-L-alanine synthetase, EC 6.3.2.8
   L-alanine + ATP + UDP-N-acetylmuramate → ADP + H+ + phosphate + UDP-N-acetylmuramoyl-L-alanine  (cytoplasm)
   Genes: LACR_RS11240
   MetaNetX MNXR55986

54. UDP-N-acetylmuramoyl-L-alanyl-D-glutamate synthetase, EC 6.3.2.9
   ATP + D-Glutamate + UDP-N-acetylmuramoyl-L-alanine → ADP + H+ + phosphate + UDP-N-acetylmuramoyl-L-alanyl-D-glutamate  (cytoplasm)
   Genes: LACR_RS08175
   MetaNetX MNXR5205

55. UDP-N-acetylmuramoyl-L-alanyl-D-glutamyl-meso-2,6-diaminopimelate synthetase, EC 6.3.2.13
   meso-2,6-Diaminoheptanedioate + ATP + UDP-N-acetylmuramoyl-L-alanyl-D-glutamate → ADP + H+ + phosphate + UDP-N-acetylmuramoyl-L-alanyl-D-gamma-glutamyl-meso-2,6-diaminopimelate  (cytoplasm)
   MetaNetX MNXR5186

56. UDP-N-acetylmuramoyl-L-alanyl-D-glutamyl-meso-2,6-diaminopimeloyl-D-alanyl-D-alanine synthetase, EC 6.3.2.15
   D-Alanyl-D-alanine + ATP + UDP-N-acetylmuramoyl-L-alanyl-D-gamma-glutamyl-meso-2,6-diaminopimelate → ADP + H+ + phosphate + UDP-N-acetylmuramoyl-L-alanyl-D-glutamyl-meso-2,6-diaminopimeloyl-D-alanyl-D-alanine  (cytoplasm)
   MetaNetX MNXR5251

57. Undecaprenyl diphosphate synthase, EC 2.5.1.31
   Farnesyl diphosphate + 8 Isopentenyl diphosphate → 8 Diphosphate + Undecaprenyl diphosphate  (cytoplasm)
   Genes: LACR_RS11780
   MetaNetX MNXR55990